One subsystem of AGORA2 Helicobacter pylori HPAG1, a genome-scale metabolic model of Helicobacter pylori HPAG1, version 2.01: 3 reactions and 3 genes.
Reactions are grouped by the subsystem they have in other AGORA2 strains.

1. CMP-N-acetylneuraminate:alpha-N-acetylneuraminyl-2,3-beta-D-galactoside alpha-2,8-N-acetylneuraminyltransferase
   CMP-N-acetyl-beta-neuraminate(2-) + alpha-N-acetylneuraminosyl-(2->3)-beta-D-galactosyl-(1->4)-beta-D-glucosylceramide(1-) <-> CMP + GD3 + proton  (cytoplasm)
   Genes: HPAG1_RS04595

2. CMP-N-acetylneuraminate:alpha-N-acetylneuraminyl-2,3-beta-D-galactoside alpha-2,8-N-acetylneuraminyltransferase
   alpha-N-Acetylneuraminyl-2,3-beta-D-galactosyl-R + CMP-N-acetyl-beta-neuraminate(2-) <-> alpha-N-Acetylneuraminyl-2,8-alpha-N-acetylneuraminyl-2,3-beta-D- galactosyl-R + CMP + proton  (cytoplasm)
   Genes: HPAG1_RS04595

3. UDP-alpha-D-galactose:D-galactosyl-(1->4)-beta-D-glucosyl-R 3-beta-galactosyltransferase
   D-Galactosyl-1,4-beta-D-glucosyl-R + UDP-D-galactose(2-) <-> D-Galactosyl-1,3-beta-D-galactosyl-1,4-beta-D-glucosyl-R + proton + UDP  (cytoplasm)
   Genes: WP_001142220.1 or HPAG1_RS04280

Genes: HPAG1_RS04595, WP_001142220.1, HPAG1_RS04280

Subsystem: N-glycan degradation